# Metabolic pathways - Tropicibacter oceani (part 7 of 8)
KEGG pathway try01100
Organism: Tropicibacter oceani (Prokaryotes > Bacteria > Alphaproteobacteria > Tropicibacter)
Genes are placed on KEGG's reference pathway by orthology. The organism may not use every step.

Further reactions:
- myo-Inositol <=> 2,4,6/3,5-Pentahydroxycyclohexanone. myo-Inositol + NAD+ <=> 2,4,6/3,5-Pentahydroxycyclohexanone + NADH + H+ (R01183, EC 1.1.1.18). Catalysed by myo-inositol 2-dehydrogenase / D-chiro-inositol 1-dehydrogenase: iolG (QF118_01860).
- 2,4,6/3,5-Pentahydroxycyclohexanone <=> 3D-3,5/4-Trihydroxycyclohexane-1,2-dione. 2,4,6/3,5-Pentahydroxycyclohexanone <=> 3D-3,5/4-Trihydroxycyclohexane-1,2-dione + H2O (R02782, EC 4.2.1.44). Catalysed by inosose dehydratase: QF118_01890.
- 3D-3,5/4-Trihydroxycyclohexane-1,2-dione <=> 5-Deoxy-D-glucuronate. 3D-3,5/4-Trihydroxycyclohexane-1,2-dione + H2O <=> 5-Deoxy-D-glucuronate (R08603, EC 3.7.1.22). Catalysed by 3D-(3,5/4)-trihydroxycyclohexane-1,2-dione acylhydrolase (decyclizing): iolD (QF118_01880).
- 5-Deoxy-D-glucuronate <=> 2-Deoxy-5-keto-D-gluconic acid (R08503, EC 5.3.1.30). Catalysed by 5-deoxy-glucuronate isomerase: QF118_01870.
- 4-Hydroxybenzoate <=> 3,4-Dihydroxybenzoate. 4-Hydroxybenzoate + Oxygen + NADPH + H+ <=> 3,4-Dihydroxybenzoate + NADP+ + H2O (R01298, EC 1.14.13.2). Catalysed by p-hydroxybenzoate 3-monooxygenase: pobA (QF118_06370).
- 2-Polyprenyl-6-methoxyphenol <=> 2-Polyprenyl-6-methoxy-1,4-benzoquinone. 2-Polyprenyl-6-methoxyphenol + Oxygen <=> 2-Polyprenyl-6-methoxy-1,4-benzoquinone + H2O (R08773, EC 1.14.13.-). Catalysed by 2-octaprenyl-6-methoxyphenol hydroxylase: QF118_05355, QF118_15630.
- 2-Polyprenyl-6-methoxy-1,4-benzoquinone <=> 2-Polyprenyl-3-methyl-6-methoxy-1,4-benzoquinone. 2-Polyprenyl-6-methoxy-1,4-benzoquinone + S-Adenosyl-L-methionine <=> 2-Polyprenyl-3-methyl-6-methoxy-1,4-benzoquinone + S-Adenosyl-L-homocysteine (R08774). Catalysed by demethylmenaquinone methyltransferase / 2-methoxy-6-polyprenyl-1,4-benzoquinol methylase: ubiE.
- Links Ubiquinol and Ubiquinone. 2 Ubiquinol + Oxygen + 4 H+ <=> 2 Ubiquinone + 2 H2O + 4 H+ (R11325, EC 7.1.1.7). Catalysed by cytochrome bd ubiquinol oxidase subunit I: QF118_13070; cytochrome bd ubiquinol oxidase subunit II: cydB (QF118_13075).
- Carboxynorspermidine <=> Norspermidine. Carboxynorspermidine <=> Norspermidine + CO2 (R09082, EC 4.1.1.96). Catalysed by carboxynorspermidine decarboxylase: QF118_17255.
- meso-2,6-Diaminoheptanedioate <=> UDP-N-acetylmuramoyl-L-alanyl-gamma-D-glutamyl-meso-2,6-diaminopimelate. ATP + UDP-N-acetylmuramoyl-L-alanyl-D-glutamate + meso-2,6-Diaminoheptanedioate <=> ADP + Orthophosphate + UDP-N-acetylmuramoyl-L-alanyl-gamma-D-glutamyl-meso-2,6-diaminopimelate (R02788, EC 6.3.2.13). Catalysed by UDP-N-acetylmuramoyl-L-alanyl-D-glutamate--2,6-diaminopimelate ligase: QF118_15705.
- UDP-N-acetylmuramoyl-L-alanyl-gamma-D-glutamyl-meso-2,6-diaminopimelate <=> UDP-N-acetylmuramoyl-L-alanyl-D-glutamyl-6-carboxy-L-lysyl-D-alanyl-D-alanine. ATP + UDP-N-acetylmuramoyl-L-alanyl-gamma-D-glutamyl-meso-2,6-diaminopimelate + D-Alanyl-D-alanine <=> ADP + Orthophosphate + UDP-N-acetylmuramoyl-L-alanyl-D-glutamyl-6-carboxy-L-lysyl-D-alanyl-D-alanine (R04617, EC 6.3.2.10). Catalysed by UDP-N-acetylmuramoyl-tripeptide--D-alanyl-D-alanine ligase: murF (QF118_15700).
- UDP-N-acetylmuramoyl-L-alanyl-D-glutamyl-6-carboxy-L-lysyl-D-alanyl-D-alanine <=> Undecaprenyl-diphospho-N-acetylmuramoyl-L-alanyl-D-glutamyl-meso-2,6-diaminopimeloyl-D-alanyl-D-alanine. UDP-N-acetylmuramoyl-L-alanyl-D-glutamyl-6-carboxy-L-lysyl-D-alanyl-D-alanine + di-trans,poly-cis-Undecaprenyl phosphate <=> UMP + Undecaprenyl-diphospho-N-acetylmuramoyl-L-alanyl-D-glutamyl-meso-2,6-diaminopimeloyl-D-alanyl-D-alanine (R05630, EC 2.7.8.13). Catalysed by phospho-N-acetylmuramoyl-pentapeptide-transferase: mraY (QF118_15695).
- Undecaprenyl-diphospho-N-acetylmuramoyl-L-alanyl-D-glutamyl-meso-2,6-diaminopimeloyl-D-alanyl-D-alanine <=> Undecaprenyl-diphospho-N-acetylmuramoyl-(N-acetylglucosamine)-L-alanyl-D-glutamyl-meso-2,6-diaminopimeloyl-D-alanyl-D-alanine. Undecaprenyl-diphospho-N-acetylmuramoyl-L-alanyl-D-glutamyl-meso-2,6-diaminopimeloyl-D-alanyl-D-alanine + UDP-N-acetyl-alpha-D-glucosamine <=> Undecaprenyl-diphospho-N-acetylmuramoyl-(N-acetylglucosamine)-L-alanyl-D-glutamyl-meso-2,6-diaminopimeloyl-D-alanyl-D-alanine + UDP (R05032, EC 2.4.1.227). Catalysed by UDP-N-acetylglucosamine--N-acetylmuramyl-(pentapeptide) pyrophosphoryl-undecaprenol N-acetylglucosamine transferase: QF118_15475.
- UDP-glucose <=> D-Glucose 1-phosphate. UDP-glucose + H2O <=> UMP + D-Glucose 1-phosphate (R00287, EC 3.6.1.9). Catalysed by nucleoside triphosphate diphosphatase: mazG.
- Sucrose <=> D-Glucose + D-Fructose. Sucrose + H2O <=> D-Fructose + D-Glucose (R00801, EC 3.2.1.20). Catalysed by alpha-glucosidase: QF118_13970, QF118_19290.
- Sucrose <=> D-Fructose. Sucrose + Amylose <=> D-Fructose + Amylose (R01823, EC 2.4.1.4). Catalysed by amylosucrase: QF118_19300.
- UDP-glucose <=> alpha,alpha'-Trehalose 6-phosphate. UDP-glucose + alpha-D-Glucose 6-phosphate <=> UDP + alpha,alpha'-Trehalose 6-phosphate (R02737, EC 2.4.1.15). Catalysed by trehalose 6-phosphate synthase: QF118_08230.
- alpha,alpha'-Trehalose 6-phosphate <=> alpha,alpha-Trehalose. alpha,alpha'-Trehalose 6-phosphate + H2O <=> alpha,alpha-Trehalose + Orthophosphate (R02778, EC 3.1.3.12). Catalysed by trehalose 6-phosphate phosphatase: otsB (QF118_08225).
- Cellobiose <=> D-Glucose. Cellobiose + H2O <=> 2 D-Glucose (R00306, EC 3.2.1.21). Catalysed by beta-glucosidase: QF118_13995.
- Cellodextrin <=> Cellobiose. Cellodextrin + (n-2) H2O <=> (n-2) D-Glucose + Cellobiose (R02887, EC 3.2.1.21). Catalysed by beta-glucosidase: QF118_13995.
- beta-D-Glucoside <=> D-Glucose. beta-D-Glucoside + H2O <=> D-Glucose + ROH (R03527, EC 3.2.1.21). Catalysed by beta-glucosidase: QF118_13995.
- D-Glucuronolactone <=> D-Glucarate. D-Glucuronolactone + NAD+ + 2 H2O <=> D-Glucarate + NADH + H+ (R02957, EC 1.2.1.3). Catalysed by aldehyde dehydrogenase (NAD+): QF118_00245, QF118_02130, QF118_04765.
- D-Glucarate <=> 5-Dehydro-4-deoxy-D-glucarate. D-Glucarate <=> 5-Dehydro-4-deoxy-D-glucarate + H2O (R02752, EC 4.2.1.40). Catalysed by glucarate dehydratase: QF118_13790.
- 5-Dehydro-4-deoxy-D-glucarate <=> 2,5-Dioxopentanoate. 5-Dehydro-4-deoxy-D-glucarate <=> 2,5-Dioxopentanoate + H2O + CO2 (R02279, EC 4.2.1.41). Catalysed by 5-dehydro-4-deoxyglucarate dehydratase: QF118_13800.
- D-Glucarate <=> 2-Dehydro-3-deoxy-D-glucarate. D-Glucarate <=> 2-Dehydro-3-deoxy-D-glucarate + H2O (R08056, EC 4.2.1.40). Catalysed by glucarate dehydratase: QF118_13790.
- 2-Dehydro-3-deoxy-L-arabinonate <=> 2,5-Dioxopentanoate. 2-Dehydro-3-deoxy-L-arabinonate <=> 2,5-Dioxopentanoate + H2O (R02278, EC 4.2.1.43). Catalysed by 2-keto-3-deoxy-L-arabinonate dehydratase: QF118_16770.
- L-Arabinonate <=> 2-Dehydro-3-deoxy-L-arabinonate. L-Arabinonate <=> 2-Dehydro-3-deoxy-L-arabinonate + H2O (R02522, EC 4.2.1.25). Catalysed by L-arabonate dehydrase: araD (QF118_16760).
- O-Succinyl-L-homoserine <=> 2-Oxobutanoate. O-Succinyl-L-homoserine + H2O <=> 2-Oxobutanoate + Succinate + Ammonia (R00999, EC 2.5.1.48). Catalysed by cystathionine gamma-synthase: QF118_13145.
- O-Succinyl-L-homoserine <=> L-Homocysteine. O-Succinyl-L-homoserine + Hydrogen sulfide <=> L-Homocysteine + Succinate (R01288, EC 2.5.1.48, 2.5.1.-). Catalysed by cystathionine gamma-synthase: QF118_13145; O-succinylhomoserine sulfhydrylase: QF118_10130.
- Indolepyruvate <=> Indole-3-acetaldehyde. Indolepyruvate <=> Indole-3-acetaldehyde + CO2 (R01974, EC 4.1.1.74). Catalysed by indolepyruvate decarboxylase: QF118_13330.
- Indole-3-acetaldehyde <=> Indole-3-acetate. Indole-3-acetaldehyde + NAD+ + H2O <=> Indole-3-acetate + NADH + H+ (R02678, EC 1.2.1.3). Catalysed by aldehyde dehydrogenase (NAD+): QF118_00245, QF118_02130, QF118_04765.
- (Indol-3-yl)acetamide <=> Indole-3-acetate. (Indol-3-yl)acetamide + H2O <=> Indole-3-acetate + Ammonia (R03096, EC 3.5.1.4). Catalysed by amidase: QF118_04780, QF118_07105.
- Benzoyl-CoA <=> Benzoate. ATP + Benzoate + CoA <=> AMP + Diphosphate + Benzoyl-CoA (R01422, EC 6.2.1.25). Catalysed by 4-hydroxybenzoate-CoA ligase: QF118_10475.
- 4-Hydroxybenzoyl-CoA <=> 4-Hydroxybenzoate. ATP + 4-Hydroxybenzoate + CoA <=> AMP + Diphosphate + 4-Hydroxybenzoyl-CoA (R01300, EC 6.2.1.27). Catalysed by 4-hydroxybenzoate-CoA ligase: QF118_10475.
- 4-Hydroxybenzoyl-CoA <=> 4-Hydroxybenzoate. 4-Hydroxybenzoyl-CoA + H2O <=> 4-Hydroxybenzoate + CoA (R01301, EC 3.1.2.23). Catalysed by 4-hydroxybenzoyl-CoA thioesterase: QF118_10510.
- Phenylacetyl-CoA <=> Phenylacetic acid. Phenylacetyl-CoA + H2O <=> Phenylacetic acid + CoA (R09840, EC 3.1.2.-). Catalysed by acyl-CoA thioesterase: paaI (QF118_03615).
- L-Formylkynurenine <=> Formylanthranilate. L-Formylkynurenine + H2O <=> Formylanthranilate + L-Alanine (R03936, EC 3.7.1.3). Catalysed by kynureninase: kynU.
- Anthranilate <=> L-Kynurenine. L-Kynurenine + H2O <=> Anthranilate + L-Alanine (R00987, EC 3.7.1.3). Catalysed by kynureninase: kynU.
- 3-Hydroxyanthranilate <=> Cinnavalininate. 2 3-Hydroxyanthranilate + 4 Oxygen <=> Cinnavalininate + 2 Superoxide + 2 Hydrogen peroxide + 2 H+ (R02670, EC 1.11.1.21). Catalysed by catalase-peroxidase: katG.
- Nicotinate D-ribonucleotide <=> Nicotinate. Nicotinate D-ribonucleotide + Diphosphate + ADP + Orthophosphate <=> Nicotinate + 5-Phospho-alpha-D-ribose 1-diphosphate + ATP + H2O + H+ (R01724, EC 6.3.4.21). Catalysed by nicotinate phosphoribosyltransferase: pncB (QF118_01970).
- Nicotinate <=> Nicotinamide. Nicotinamide + H2O <=> Nicotinate + Ammonia (R01268, EC 3.5.1.19). Catalysed by nicotinamidase/pyrazinamidase: pncA (QF118_01980).
- Nicotinate D-ribonucleotide <=> Deamino-NAD+. Deamino-NAD+ + H2O <=> AMP + Nicotinate D-ribonucleotide (R03004, EC 3.6.1.22, 3.6.1.9). Catalysed by NAD+ diphosphatase: nudC (QF118_08285); nucleoside triphosphate diphosphatase: mazG.
- Nicotinate D-ribonucleotide <=> Nicotinate D-ribonucleoside. Nicotinate D-ribonucleotide + H2O <=> Nicotinate D-ribonucleoside + Orthophosphate (R03346, EC 3.1.3.5). Catalysed by 5'/3'-nucleotidase: surE; 5'-nucleotidase / UDP-sugar diphosphatase: QF118_08040.
- Nicotinate D-ribonucleoside <=> Nicotinate. Nicotinate D-ribonucleoside + Orthophosphate <=> Nicotinate + alpha-D-Ribose 1-phosphate + H+ (R02295, EC 2.4.2.1). Catalysed by purine-nucleoside phosphorylase: deoD.
- NAD+ <=> NADP+. ATP + NAD+ <=> ADP + NADP+ (R00104, EC 2.7.1.23). Catalysed by NAD+ kinase: QF118_08135.
- NAD+ <=> Nicotinamide. NAD+ + Histone N6-acetyl-L-lysine + H2O <=> Nicotinamide + Histone-L-lysine + O-Acetyl-ADP-ribose + H+ (R10633, EC 2.3.1.286). Catalysed by NAD-dependent protein deacetylase/lipoamidase: QF118_17415.
- NAD+ <=> Nicotinamide. NAD+ + Protein N6-acetyl-L-lysine + H2O <=> Nicotinamide + Protein lysine + O-Acetyl-ADP-ribose + H+ (R10634, EC 2.3.1.286). Catalysed by NAD-dependent protein deacetylase/lipoamidase: QF118_17415.
- NAD+ <=> NADP+. NADPH + NAD+ + H+ <=> NADP+ + NADH + H+ (R13176, EC 7.1.1.1). Catalysed by proton-translocating NAD(P)+ transhydrogenase subunit alpha: QF118_10865; proton-translocating NAD(P)+ transhydrogenase subunit beta: QF118_10870.
- dGDP <=> dGTP. dGTP + Pyruvate <=> dGDP + Phosphoenolpyruvate (R01858, EC 2.7.1.40). Catalysed by pyruvate kinase: pyk.
- dGDP <=> dGMP. ATP + dGMP <=> ADP + dGDP (R02090, EC 2.7.4.8). Catalysed by guanylate kinase: gmk.
- dCDP <=> dCMP. ATP + dCMP <=> ADP + dCDP (R01665, EC 2.7.4.25). Catalysed by CMP/dCMP kinase: QF118_07875.
- GDP-mannose <=> GDP-D-mannuronate. GDP-mannose + H2O + 2 NAD+ <=> GDP-D-mannuronate + 2 NADH + 2 H+ (R00880, EC 1.1.1.132). Catalysed by GDP-mannose 6-dehydrogenase: QF118_01765.
- GDP-D-mannuronate <=> (beta-D-Mannuronate)n. GDP-D-mannuronate + (beta-D-Mannuronate)n <=> (beta-D-Mannuronate)n + GDP (R08692, EC 2.4.1.33). Catalysed by mannuronan synthase: QF118_01760.
- (Alginate)n <=> Oligouronide with 4-deoxy-alpha-L-erythro-hex-4-enopyranuronosyl group (R03706, EC 4.2.2.3). Catalysed by poly(beta-D-mannuronate) lyase: QF118_01725.
- L-Alanine <=> Pyruvate. L-Alanine + NAD+ + H2O <=> Pyruvate + Ammonia + NADH + H+ (R00396, EC 1.4.1.1). Catalysed by alanine dehydrogenase: ald (QF118_18460).
- L-Alanine <=> D-Alanine (R00401, EC 5.1.1.1). Catalysed by alanine racemase: alr (QF118_14205).
- 2,3-Dihydroxytoluene <=> 2-Hydroxy-6-keto-2,4-heptadienoate. 2,3-Dihydroxytoluene + Oxygen <=> 2-Hydroxy-6-keto-2,4-heptadienoate (R04089, EC 1.13.11.2). Catalysed by catechol 2,3-dioxygenase: QF118_00585.
- Formate <=> CO2. Formate + NAD+ <=> H+ + CO2 + NADH (R00519, EC 1.17.1.9). Catalysed by formate dehydrogenase major subunit: fdhF (QF118_00580), QF118_08410; formate dehydrogenase iron-sulfur subunit: fdh3B (QF118_08415); formate dehydrogenase subunit gamma: QF118_08420; formate dehydrogenase beta subunit: QF118_09540.
- 4-Guanidinobutanamide <=> 4-Guanidinobutanoate. 4-Guanidinobutanamide + H2O <=> 4-Guanidinobutanoate + Ammonia (R03180, EC 3.5.1.4). Catalysed by amidase: QF118_04780, QF118_07105.
- 5-Guanidino-2-oxopentanoate <=> 4-Guanidinobutanal. 5-Guanidino-2-oxopentanoate <=> 4-Guanidinobutanal + CO2 (R03178, EC 4.1.1.75). Catalysed by 5-guanidino-2-oxopentanoate decarboxylase: QF118_10155.
- D-Arginine <=> 5-Guanidino-2-oxopentanoate. D-Arginine + 2-Oxo acid <=> 5-Guanidino-2-oxopentanoate + D-Amino acid (R02924, EC 2.6.1.21). Catalysed by D-alanine transaminase: QF118_05645.
- L-Arginine <=> 5-Guanidino-2-oxopentanoate. L-Arginine + Pyruvate <=> 5-Guanidino-2-oxopentanoate + L-Alanine (R08197, EC 2.6.1.84). Catalysed by arginine:pyruvate transaminase: QF118_11165.
- Indole <=> L-Tryptophan. L-Serine + Indole <=> L-Tryptophan + H2O (R00674, EC 4.2.1.20). Catalysed by tryptophan synthase alpha chain: trpA; tryptophan synthase beta chain: trpB.
- 3-Dehydroshikimate <=> Shikimate. Shikimate + NAD+ <=> 3-Dehydroshikimate + NADH + H+ (R06847, EC 1.1.1.24). Catalysed by quinate/shikimate dehydrogenase (NAD+): QF118_04195.
- Pyridoxal phosphate <=> Pyridoxamine phosphate. Pyridoxamine phosphate + H2O + Oxygen <=> Pyridoxal phosphate + Ammonia + Hydrogen peroxide (R00277, EC 1.4.3.5). Catalysed by pyridoxamine 5'-phosphate oxidase: pdxH.
- D-Gluconic acid <=> D-Glucono-1,5-lactone. D-Glucono-1,5-lactone + H2O <=> D-Gluconic acid (R01519, EC 3.1.1.17). Catalysed by gluconolactonase: QF118_16005.
- 2-Dehydro-3-deoxy-D-gluconate <=> (4S)-4,6-Dihydroxy-2,5-dioxohexanoate. 2-Dehydro-3-deoxy-D-gluconate + NAD+ <=> (4S)-4,6-Dihydroxy-2,5-dioxohexanoate + NADH + H+ (R01542, EC 1.1.1.127). Catalysed by 2-dehydro-3-deoxy-D-gluconate 5-dehydrogenase: QF118_17320.
- O-Phospho-L-serine <=> L-Cysteine. O-Phospho-L-serine + Hydrogen sulfide <=> L-Cysteine + Orthophosphate (R07274, EC 2.5.1.47). Catalysed by cysteine synthase: QF118_03960, QF118_14735.
- Thymine <=> Thymidine. Thymidine + Orthophosphate <=> Thymine + 2-Deoxy-D-ribose 1-phosphate (R01570, EC 2.4.2.4). Catalysed by thymidine phosphorylase: QF118_08165.
- Thymidine <=> dTMP. ATP + Thymidine <=> ADP + dTMP (R01567, EC 2.7.1.21). Catalysed by thymidine kinase: QF118_06330.
- dTTP <=> dTMP. dTTP + H2O <=> dTMP + Diphosphate (R11323, EC 3.6.1.9, 3.6.1.-). Catalysed by nucleoside triphosphate diphosphatase: mazG; nucleoside triphosphate pyrophosphatase: QF118_03240, QF118_16285.
- Thymidine <=> dTMP. dTMP + H2O <=> Thymidine + Orthophosphate (R01569, EC 3.1.3.5, 3.1.3.89). Catalysed by 5'/3'-nucleotidase: surE; 5'-nucleotidase: QF118_03085; 5'-nucleotidase / UDP-sugar diphosphatase: QF118_08040.
- 3-Hydroxypimeloyl-CoA <=> 3-Oxopimeloyl-CoA. 3-Hydroxypimeloyl-CoA + NAD+ <=> 3-Oxopimeloyl-CoA + NADH + H+ (R05305, EC 1.1.1.35). Catalysed by 3-hydroxyacyl-CoA dehydrogenase / enoyl-CoA hydratase / 3-hydroxybutyryl-CoA epimerase: QF118_08940; 3-hydroxyacyl-CoA dehydrogenase: QF118_10520, QF118_17970.
- Biotin <=> Biotinyl-5'-AMP. ATP + Biotin <=> Diphosphate + Biotinyl-5'-AMP (R01074, EC 6.3.4.15). Catalysed by BirA family transcriptional regulator, biotin operon repressor / biotin---[acetyl-CoA-carboxylase] ligase: QF118_11545.
- Biotinyl-5'-AMP <=> Holo-[carboxylase]. Biotinyl-5'-AMP + Apo-[carboxylase] <=> AMP + Holo-[carboxylase] (R05145, EC 6.3.4.15). Catalysed by BirA family transcriptional regulator, biotin operon repressor / biotin---[acetyl-CoA-carboxylase] ligase: QF118_11545.
- (S)-Allantoin <=> (R)(-)-Allantoin (R03925, EC 5.1.99.3). Catalysed by allantoin racemase: QF118_19350.
- (S)-Ureidoglycine <=> (S)-Ureidoglycolate. (S)-Ureidoglycine + H2O <=> (S)-Ureidoglycolate + Ammonia (R05554, EC 3.5.3.26). Catalysed by (S)-ureidoglycine aminohydrolase: QF118_19085.
- (S)-Ureidoglycolate <=> Urea. (S)-Ureidoglycolate <=> Glyoxylate + Urea (R00776, EC 4.3.2.3). Catalysed by ureidoglycolate lyase: QF118_19075.
- Urea-1-carboxylate <=> CO2. Urea-1-carboxylate + H2O <=> 2 CO2 + 2 Ammonia (R00005, EC 3.5.1.54). Catalysed by allophanate hydrolase: QF118_16260.
- Urea <=> HCO3-. Urea + 2 H2O <=> HCO3- + 2 Ammonia (R13420, EC 3.5.1.5). Catalysed by urease subunit alpha: ureC (QF118_16680); urease subunit beta: QF118_16695; urease subunit gamma: QF118_16705.
- HCO3- <=> CO2. HCO3- + H+ <=> CO2 + H2O (R10092, EC 4.2.1.1). Catalysed by carbonic anhydrase: QF118_01655; carbonic anhydrase: QF118_13150.
- Maltose <=> D-Glucose. Maltose + H2O <=> 2 D-Glucose (R00028, EC 3.2.1.20). Catalysed by alpha-glucosidase: QF118_13970, QF118_19290.
- 4a-Hydroxytetrahydrobiopterin <=> Dihydrobiopterin. 4a-Hydroxytetrahydrobiopterin <=> Dihydrobiopterin + H2O (R04734, EC 4.2.1.96). Catalysed by 4a-hydroxytetrahydrobiopterin dehydratase: QF118_05025.
- Tetrahydrobiopterin <=> 7,8-Dihydrobiopterin. Tetrahydrobiopterin + NADP+ <=> 7,8-Dihydrobiopterin + NADPH + H+ (R11765, EC 1.5.1.3). Catalysed by dihydrofolate reductase: QF118_07760.
- L-Ornithine <=> L-Proline. L-Ornithine <=> L-Proline + Ammonia (R00671, EC 4.3.1.12). Catalysed by ornithine cyclodeaminase: QF118_13850.
- Naringenin <=> Naringenin 7-O-beta-D-glucoside. Naringenin 7-O-beta-D-glucoside + H2O <=> Naringenin + beta-D-Glucose (R13081, EC 3.2.1.21). Catalysed by beta-glucosidase: QF118_13995.
- (2R)-3-Sulfolactate <=> 3-Sulfopyruvate. (2R)-3-Sulfolactate + NADP+ <=> 3-Sulfopyruvate + NADPH + H+ (R07137, EC 1.1.1.338). Catalysed by (2R)-3-sulfolactate dehydrogenase (NADP+): QF118_17585.
- (S)-4-Hydroxymandelonitrile <=> Dhurrin. Dhurrin + H2O <=> (S)-4-Hydroxymandelonitrile + beta-D-Glucose (R10035, EC 3.2.1.21). Catalysed by beta-glucosidase: QF118_13995.
- 2-Hydroxyhepta-2,4-dienedioate <=> 2,4-Dihydroxyhept-2-enedioate. 2-Hydroxyhepta-2,4-dienedioate + H2O <=> 2,4-Dihydroxyhept-2-enedioate (R06897, EC 4.2.1.-). Catalysed by 2-oxo-hept-3-ene-1,7-dioate hydratase: hpaH (QF118_16595).
- 2-Oxohept-3-enedioate <=> 2,4-Dihydroxyhept-2-enedioate. 2-Oxohept-3-enedioate + H2O <=> 2,4-Dihydroxyhept-2-enedioate (R04132, EC 4.2.1.-). Catalysed by 2-oxo-hept-3-ene-1,7-dioate hydratase: hpaH.
- S-(Hydroxymethyl)glutathione <=> S-Formylglutathione. S-(Hydroxymethyl)glutathione + NAD+ <=> S-Formylglutathione + NADH + H+ (R06983, EC 1.1.1.284). Catalysed by S-(hydroxymethyl)glutathione dehydrogenase / alcohol dehydrogenase: QF118_01195.
- S-Formylglutathione <=> Formate. S-Formylglutathione + H2O <=> Formate + Glutathione (R00527, EC 3.1.2.12). Catalysed by S-formylglutathione hydrolase: fghA (QF118_01290).
- N-Methyl-L-glutamate <=> Formaldehyde. N-Methyl-L-glutamate + Acceptor + H2O <=> L-Glutamate + Formaldehyde + Reduced acceptor (R00609, EC 1.5.99.5). Catalysed by methylglutamate dehydrogenase subunit A: QF118_18295; methylglutamate dehydrogenase subunit B: QF118_18285; methylglutamate dehydrogenase subunit C: QF118_18280; methylglutamate dehydrogenase subunit D: QF118_18275.
- D-Galacturonate <=> D-Galactaro-1,5-lactone. D-Galacturonate + NAD+ <=> D-Galactaro-1,5-lactone + NADH + H+ (R10841, EC 1.1.1.203). Catalysed by uronate dehydrogenase: QF118_13795.
- Molybdoenzyme molybdenum cofactor <=> Guanylyl molybdenum cofactor. Molybdoenzyme molybdenum cofactor + GTP <=> Guanylyl molybdenum cofactor + Diphosphate (R11581, EC 2.7.7.77). Catalysed by molybdenum cofactor guanylyltransferase: mobA (QF118_04575).
- 5-Oxoproline <=> L-Glutamate. ATP + 5-Oxoproline + 2 H2O <=> ADP + Orthophosphate + L-Glutamate (R00251, EC 3.5.2.9). Catalysed by 5-oxoprolinase (ATP-hydrolysing) subunit A: QF118_16255.
- Acrylic acid <=> Propanoate (R13556, EC 1.3.-.-). Catalysed by acrylate reductase flavoprotein subunit: QF118_19155.
- Propanoate <=> Propanoyl-CoA. ATP + Propanoate + CoA <=> AMP + Diphosphate + Propanoyl-CoA (R00925, EC 6.2.1.1, 6.2.1.17). Catalysed by acetyl-CoA synthetase: acs, QF118_11380, acsA; propionyl-CoA synthetase: prpE (QF118_08150).
- Propanoate <=> Propanoyl phosphate. ATP + Propanoate <=> ADP + Propanoyl phosphate (R01353, EC 2.7.2.1). Catalysed by acetate kinase: QF118_02535.
- D-Tagatose 6-phosphate <=> D-Tagatose 1,6-bisphosphate. D-Tagatose 6-phosphate + ATP <=> D-Tagatose 1,6-bisphosphate + ADP (R03236, EC 2.7.1.11). Catalysed by 6-phosphofructokinase 2: QF118_04290.
- D-Tagatose 6-phosphate <=> D-Tagatose 1,6-bisphosphate. CTP + D-Tagatose 6-phosphate <=> CDP + D-Tagatose 1,6-bisphosphate (R03237, EC 2.7.1.11). Catalysed by 6-phosphofructokinase 2: QF118_04290.
- D-Tagatose 6-phosphate <=> D-Tagatose 1,6-bisphosphate. UTP + D-Tagatose 6-phosphate <=> UDP + D-Tagatose 1,6-bisphosphate (R03238, EC 2.7.1.11). Catalysed by 6-phosphofructokinase 2: QF118_04290.
- D-Tagatose 6-phosphate <=> D-Tagatose 1,6-bisphosphate. ITP + D-Tagatose 6-phosphate <=> IDP + D-Tagatose 1,6-bisphosphate (R03239, EC 2.7.1.11). Catalysed by 6-phosphofructokinase 2: QF118_04290.
- myo-Inositol 4-phosphate <=> myo-Inositol. myo-Inositol 4-phosphate + H2O <=> myo-Inositol + Orthophosphate (R01186, EC 3.1.3.25). Catalysed by myo-inositol-1(or 4)-monophosphatase: QF118_00465, QF118_07825.
- 4-Aminobutyraldehyde <=> 4-Aminobutanoate. 4-Aminobutyraldehyde + NADP+ + H2O <=> 4-Aminobutanoate + NADPH + H+ (R01986, EC 1.2.1.3). Catalysed by aldehyde dehydrogenase (NAD+): QF118_00245, QF118_02130, QF118_04765.
- 4-Aminobutyraldehyde <=> 4-Aminobutanoate. 4-Aminobutyraldehyde + NAD+ + H2O <=> 4-Aminobutanoate + NADH + H+ (R02549, EC 1.2.1.3). Catalysed by aldehyde dehydrogenase (NAD+): QF118_00245, QF118_02130, QF118_04765.
- Putrescine <=> 4-Aminobutyraldehyde. Putrescine + Pyruvate <=> 4-Aminobutyraldehyde + L-Alanine (R08714, EC 2.6.1.113). Catalysed by putrescine---pyruvate transaminase: QF118_01155.
- Carboxyspermidine <=> Spermidine. Carboxyspermidine <=> Spermidine + CO2 (R09081, EC 4.1.1.96). Catalysed by carboxynorspermidine decarboxylase: QF118_17255.
- 3,4-Dihydroxymandelaldehyde <=> 3,4-Dihydroxyphenylethyleneglycol. 3,4-Dihydroxyphenylethyleneglycol + NAD+ <=> 3,4-Dihydroxymandelaldehyde + NADH + H+ (R04880, EC 1.1.1.1). Catalysed by S-(hydroxymethyl)glutathione dehydrogenase / alcohol dehydrogenase: QF118_01195.
- Creatine <=> Sarcosine. Creatine + H2O <=> Sarcosine + Urea (R01566, EC 3.5.3.3). Catalysed by creatinase: QF118_02475.
- L-Glutamate 5-semialdehyde <=> L-Glutamate. L-Glutamate 5-semialdehyde + NAD+ + H2O <=> L-Glutamate + NADH + H+ (R00245, EC 1.2.1.88). Catalysed by RHH-type transcriptional regulator, proline utilization regulon repressor / proline dehydrogenase / delta 1-pyrroline-5-carboxylate dehydrogenase: putA.
- 3'-Phosphoadenylyl sulfate <=> Adenylyl sulfate. 3'-Phosphoadenylyl sulfate + H2O <=> Adenylyl sulfate + Orthophosphate (R00508, EC 3.1.3.7). Catalysed by 3'(2'), 5'-bisphosphate nucleotidase: cysQ (QF118_02230).
- Parapyruvate <=> Pyruvate. Parapyruvate <=> 2 Pyruvate (R00008, EC 4.1.3.17). Catalysed by 4-hydroxy-4-methyl-2-oxoglutarate aldolase: QF118_09230.
- 2-Dehydro-3-deoxy-L-galactonate <=> (4S)-4,6-Dihydroxy-2,5-dioxohexanoate. 2-Dehydro-3-deoxy-L-galactonate + NAD+ <=> (4S)-4,6-Dihydroxy-2,5-dioxohexanoate + NADH + H+ (R11035, EC 1.1.1.389). Catalysed by 2-dehydro-3-deoxy-L-galactonate 5-dehydrogenase: QF118_17325.
- D-Galactose <=> D-Galactono-1,4-lactone. D-Galactose + NAD+ <=> D-Galactono-1,4-lactone + NADH + H+ (R01094, EC 1.1.1.48). Catalysed by D-galactose 1-dehydrogenase: QF118_16765.
- D-Galactose <=> D-Galactono-1,4-lactone. D-Galactose + NADP+ <=> D-Galactono-1,4-lactone + NADPH + H+ (R01097, EC 1.1.1.48). Catalysed by D-galactose 1-dehydrogenase: QF118_16765.
- UDP-L-arabinose <=> UDP-L-arabinofuranose (R09009, EC 5.4.99.9). Catalysed by UDP-galactopyranose mutase: QF118_19635.
- Raffinose <=> Sucrose. Raffinose + H2O <=> D-Galactose + Sucrose (R01103, EC 3.2.1.22). Catalysed by alpha-galactosidase: QF118_08795.
- Melibiose <=> D-Glucose. Melibiose + H2O <=> D-Galactose + D-Glucose (R01101, EC 3.2.1.22). Catalysed by alpha-galactosidase: QF118_08795.
- D-Gal alpha 1->6D-Gal alpha 1->6D-Glucose <=> D-Galactose. D-Gal alpha 1->6D-Gal alpha 1->6D-Glucose + H2O <=> D-Galactose + Melibiose (R05549, EC 3.2.1.22). Catalysed by alpha-galactosidase: QF118_08795.
- Raffinose <=> Stachyose. Stachyose + H2O <=> Raffinose + D-Galactose (R03634, EC 3.2.1.22). Catalysed by alpha-galactosidase: QF118_08795.
- sn-Glycerol 3-phosphate <=> Glycerone phosphate. sn-Glycerol 3-phosphate + NAD+ <=> Glycerone phosphate + NADH + H+ (R00842, EC 1.1.1.94). Catalysed by glycerol-3-phosphate dehydrogenase (NAD(P)+): QF118_03050.
- sn-Glycerol 3-phosphate <=> Glycerone phosphate. sn-Glycerol 3-phosphate + NADP+ <=> Glycerone phosphate + NADPH + H+ (R00844, EC 1.1.1.94). Catalysed by glycerol-3-phosphate dehydrogenase (NAD(P)+): QF118_03050.
- sn-Glycerol 3-phosphate <=> Glycerol. ATP + Glycerol <=> ADP + sn-Glycerol 3-phosphate (R00847, EC 2.7.1.30). Catalysed by glycerol kinase: glpK (QF118_02145).
- sn-Glycerol 3-phosphate <=> Glycerone phosphate. sn-Glycerol 3-phosphate + FAD <=> Glycerone phosphate + FADH2 (R00848, EC 1.1.5.3). Catalysed by glycerol-3-phosphate dehydrogenase: glpD (QF118_05565).
- sn-Glycerol 3-phosphate <=> 1-Acyl-sn-glycerol 3-phosphate. Acyl phosphate + sn-Glycerol 3-phosphate <=> 1-Acyl-sn-glycerol 3-phosphate + Orthophosphate (R12241, EC 2.3.1.275). Catalysed by acyl phosphate:glycerol-3-phosphate acyltransferase: plsY (QF118_04445).
- N-Acetyl-D-glucosamine 6-phosphate <=> D-Glucosamine 6-phosphate. N-Acetyl-D-glucosamine 6-phosphate + H2O <=> D-Glucosamine 6-phosphate + Acetate (R02059, EC 3.5.1.25). Catalysed by N-acetylglucosamine-6-phosphate deacetylase: nagA (QF118_19455).
- Lactosylceramide <=> Globotriaosylceramide. H2O + Globotriaosylceramide <=> D-Galactose + Lactosylceramide (R05961, EC 3.2.1.22). Catalysed by alpha-galactosidase: QF118_08795.
- 4-Deoxy-L-threo-hex-4-enopyranuronate <=> 5-Dehydro-4-deoxy-D-glucuronate (R13196, EC 4.2.99.25). Catalysed by unsaturated pyranuronate lyase: QF118_19000.
- CDP-diacylglycerol <=> Phosphatidylglycerophosphate. CDP-diacylglycerol + sn-Glycerol 3-phosphate <=> CMP + Phosphatidylglycerophosphate (R01801, EC 2.7.8.5). Catalysed by CDP-diacylglycerol---glycerol-3-phosphate 3-phosphatidyltransferase: pgsA (QF118_05130).
- Phosphatidylglycerophosphate <=> Phosphatidylglycerol. Phosphatidylglycerophosphate + H2O <=> Phosphatidylglycerol + Orthophosphate (R02029, EC 3.1.3.27). Catalysed by phosphatidylglycerophosphatase A: QF118_14475.
- D-Glucose 6-phosphate <=> D-Glucose. ATP + D-Glucose <=> ADP + D-Glucose 6-phosphate (R00299, EC 2.7.1.2). Catalysed by glucokinase: QF118_14000.
- D-Glucose 6-phosphate <=> D-Fructose 6-phosphate (R00771, EC 5.3.1.9). Catalysed by glucose-6-phosphate isomerase: pgi.
- D-Ornithine <=> 5-Amino-2-oxopentanoic acid. D-Ornithine + 2-Oxo acid <=> 5-Amino-2-oxopentanoic acid + D-Amino acid (R02459, EC 2.6.1.21). Catalysed by D-alanine transaminase: QF118_05645.
- Glutathione <=> Cys-Gly. Glutathione + H2O <=> Cys-Gly + L-Glutamate (R00494, EC 3.4.19.13). Catalysed by gamma-glutamyltranspeptidase / glutathione hydrolase: QF118_00300.
- Cys-Gly <=> Glycine + L-Cysteine. Cys-Gly + H2O <=> L-Cysteine + Glycine (R00899, EC 3.4.11.1, 3.4.11.2). Catalysed by leucyl aminopeptidase: QF118_01645, QF118_11100; aminopeptidase N: pepN (QF118_15280).
- Glutathione <=> (5-L-Glutamyl)-L-amino acid. Glutathione + L-Amino acid <=> Cys-Gly + (5-L-Glutamyl)-L-amino acid (R01262, EC 2.3.2.2). Catalysed by gamma-glutamyltranspeptidase / glutathione hydrolase: QF118_00300.
- Glutathione <=> R-S-Glutathione. RX + Glutathione <=> Halide + R-S-Glutathione (R03522, EC 2.5.1.18). Catalysed by glutathione S-transferase: QF118_03805, QF118_05320, QF118_05425, QF118_07480, QF118_08100, QF118_08965, QF118_09905, QF118_11400.
- R-S-Glutathione <=> R-S-Cysteinylglycine. R-S-Glutathione + H2O <=> R-S-Cysteinylglycine + L-Glutamate (R03916, EC 2.3.2.2). Catalysed by gamma-glutamyltranspeptidase / glutathione hydrolase: QF118_00300.
- R-S-Cysteinylglycine <=> S-Substituted L-cysteine. R-S-Cysteinylglycine + H2O <=> S-Substituted L-cysteine + Glycine (R04951, EC 3.4.11.1, 3.4.11.2). Catalysed by leucyl aminopeptidase: QF118_01645, QF118_11100; aminopeptidase N: pepN.
- Glutathione disulfide <=> Glutathione. 2 Glutathione + NADP+ <=> Glutathione disulfide + NADPH + H+ (R00115, EC 1.8.1.7). Catalysed by glutathione reductase (NADPH): QF118_09920.
- Glutathione <=> 5-Oxoproline + Cys-Gly. Glutathione <=> Cys-Gly + 5-Oxoproline (R11861, EC 4.3.2.7). Catalysed by glutathione-specific gamma-glutamylcyclotransferase: QF118_02065.
- Glutathione disulfide <=> Glutathione. Hydrogen peroxide + 2 Glutathione <=> Glutathione disulfide + 2 H2O (R00274, EC 1.11.1.9). Catalysed by glutathione peroxidase: QF118_10045.
- Glutathione disulfide <=> Glutathione. 2 Glutathione + ROOH <=> Glutathione disulfide + H2O + ROH (R12578, EC 1.11.1.27). Catalysed by glutaredoxin/glutathione-dependent peroxiredoxin: QF118_05020.
